One subsystem of 1778.48 (emmamglass/ProbioticsAndWomensHealth), a genome-scale metabolic model of Mycobacterium gordonae: 7 reactions and 44 genes.
The model file names no subsystems; reactions are grouped by the subsystem or pathway that their identifiers have in BiGG, VMH, KEGG or MetaCyc, so a group may be only a fragment of its pathway.
The model names genes by KEGG entries, such as mfj:MFLOJ_28280. These are probably homologs, not this organism's own genes.

1. Cyclohexanone,Nadph:Oxygen Oxidoreductase (6-Hydroxylating 1,2-Lactonizing), EC 1.14.13.22
   Cyclohexanone + NADPH + O2 + H+ => 2-Oxepanone + H2O + NADP  (cytosol)
   Genes: mfj:MFLOJ_28280 or scl:sce4944 or psuu:Psuf_067500 or bja:blr3857 or aci:ACIAD2339 or mnv:MNVI_17890 or trb:HB776_28720 or pol:Bpro_5565 or mshg:MSG_00343 or rha:RHA1_ro09035 or mft:XA26_24790 or npn:JI59_17840 or mbb:BCG_1454c

2. epsilon-Caprolactone lactonohydrolase, EC 3.1.1.-, 3.1.1.17
   H2O + 2-Oxepanone => 6-Hydroxyhexanoate + H+  (cytosol)
   Genes: mkn:MKAN_17670 or nsl:BOX37_12970 or mli:MULP_02435 or mia:OCU_18760 or cfus:CYFUS_004828 or mste:MSTE_00831 or brc:BCCGELA001_30945 or strm:M444_06090 or mfj:MFLOJ_28400 or huw:FPZ11_16620 or pmob:HG718_09215 or rhu:A3Q40_02276 or axe:P40_15360 or samy:DB32_005108 or mop:Mesop_3308 or pre:PCA10_22420 or anc:GBB76_00180 or age:AA314_00828 or mthn:4412656_03729 or lmoi:VV02_16325 or paut:Pdca_38290 or lmoi:VV02_08280

3. rxn04472, EC 1.14.13.22
   2-Hydroxycyclohexan-1-one + NADPH + O2 + H+ => 1-Oxa-2-oxo-3-hydroxycycloheptane + H2O + NADP  (cytosol)
   Genes: mfj:MFLOJ_28280 or scl:sce4944 or psuu:Psuf_067500 or bja:blr3857 or aci:ACIAD2339 or mnv:MNVI_17890 or trb:HB776_28720 or pol:Bpro_5565 or mshg:MSG_00343 or rha:RHA1_ro09035 or mft:XA26_24790 or npn:JI59_17840 or mbb:BCG_1454c

4. rxn04754, EC 1.14.15.-
   Cyclohexane + NADH + O2 + H+ => Hexalin + H2O + NAD  (cytosol)
   Genes: myn:MyAD_00360 or psim:KR76_01185 or mfj:MFLOJ_21980

5. cyclohexanol:NAD+ oxidoreductase, EC 1.1.1.245, 1.1.1.90
   Cyclohexanone + NADH + H+ <=> Hexalin + NAD  (cytosol)
   Genes: paby:Ga0080574_TMP217

6. dicarboxylate acyl-coa dehydrogenase (c6:0), EC 1.3.99.-
   FADH2 + 5-Carboxy-2-pentenoyl-CoA => Adipyl-CoA + FAD  (cytosol)
   Genes: mchi:AN480_08050

7. N-cyclohexylformamide hydro-lyase, EC 4.2.1.103
   N-Cyclohexylformamide + H+ <=> Cyclohexyl isocyanide + H2O  (cytosol)
   Genes: mcht:MCHIJ_02810 or tgr:Tgr7_1680 or strp:F750_6207 or sqz:FQU76_29230

Subsystem: Caprolactam degradation